One subsystem of Gut microbiome atlas model msp_1144c, a genome-scale metabolic model of Bacteroidales bacterium M7 (metagenomic species pangenome msp_1144c): 5 reactions.
The model file names no subsystems; reactions are grouped by the subsystem or pathway that their identifiers have in BiGG, VMH, KEGG or MetaCyc, so a group may be only a fragment of its pathway.

1. Carbonic acid hydro-lyase, EC 4.2.1.1
   H+ + H2CO3 <-> H2O + CO2  (cytosol)

2. Nitrile aminohydrolase, EC 3.5.5.1, 3.5.5.2, 3.5.5.5, 3.5.5.7
   2 H2O + R-CN <-> NH3 + Carboxylic acid  (cytosol)

3. ATP:carbamate phosphotransferase, EC 2.7.2.2
   ADP + Carbamoylphosphate -> ATP + H+ + Carbamate  (cytosol)

4. reduced ferredoxin:dinitrogen oxidoreductase (ATP-hydrolysing), EC 1.18.6.1
   16 H2O + 16 ATP + N2 + 8 Reducedferredoxin <-> 16 ADP + 16 Phosphate + 2 NH3 + 6 H+ + 8 Oxidizedferredoxin + H2  (cytosol)

5. ethylnitronate:oxygen 2-oxidoreductase (nitrite-forming), EC 1.13.12.16
   O2 + FMNH2 + Ethylnitronate -> H2O + FMN + Acetaldehyde + Nitrite  (cytosol)

Subsystem: Nitrogen metabolism